Tyrosine metabolism in Acidovorax sp. Leaf84
Subsystem of Acidovorax_sp__Leaf84_SEED_model (roschlec/phdproject), a genome-scale metabolic model of Acidovorax sp. Leaf84. It holds 6 reactions and 4 genes.
The model file names no subsystems; reactions are grouped by the subsystem or pathway that their identifiers have in BiGG, VMH, KEGG or MetaCyc, so a group may be only a fragment of its pathway.

reaction | equation | compartment | EC | gene rule | PMID
rxn00529_c0: L tyrosine carboxy lyase tyramine forming | H+ + L-Tyrosine -> CO2 + Tyramine | cytosol_0 | 4.1.1.25, 4.1.1.28 | fig|1736240.5.peg.880 | -
rxn01499_c0: 3 4 Dihydroxy L phenylalanine carboxy lyase | H+ + L-Dopa <-> CO2 + Dopamine | cytosol_0 | 4.1.1.25, 4.1.1.28 | fig|1736240.5.peg.880 | -
rxn01919_c0: Gentisate:oxygen 1,2-oxidoreductase (decyclizing) | O2 + Gentisate <-> H+ + Maleylpyruvate | cytosol_0 | 1.13.11.4 | fig|1736240.5.peg.2942 | -
rxn03041_c0: 5-Oxopent-3-ene-1,2,5-tricarboxylate carboxy-lyase | H+ + 5-Carboxy-2-oxohept-3-enedioate -> CO2 + 2-Hydroxyhepta-2,4-dienedioate | cytosol_0 | 4.1.1.68 | fig|1736240.5.peg.837 | -
rxn02885_c0: rxn02885 | 2-Hydroxyhepta-2,4-dienedioate -> 2-Oxohept-3-enedioate | cytosol_0 | 5.3.2.M1, 5.3.3.- | fig|1736240.5.peg.837 | -
rxn03333_c0: 3,4-Dihydroxyphenylethyleneglycol:NAD+ oxidoreductase | NAD + 3,4-Dihydroxyphenylethyleneglycol <-> NADH + H+ + 3,4-Dihydroxymandelaldehyde | cytosol_0 | 1.1.1.1 | fig|1736240.5.peg.1527 | -

Genes: fig|1736240.5.peg.837, fig|1736240.5.peg.880, fig|1736240.5.peg.2942, fig|1736240.5.peg.1527